# Biosynthesis of secondary metabolites - Mammaliicoccus vitulinus (part 2 of 2)
KEGG pathway mvt01110
Organism: Mammaliicoccus vitulinus (Prokaryotes > Bacteria > Bacilli > Mammaliicoccus)
Projected from a reference pathway through KEGG orthologs, so not all of it need apply to this organism.

## Further reactions
trans,trans-Farnesyl diphosphate <=> di-trans,poly-cis-Undecaprenyl diphosphate. trans,trans-Farnesyl diphosphate + 8 Isopentenyl diphosphate <=> di-trans,poly-cis-Undecaprenyl diphosphate + 8 Diphosphate (R06447, EC 2.5.1.31). Catalysed by undecaprenyl diphosphate synthase: I6J10_03470.
trans,trans-Farnesyl diphosphate <=> all-trans-Heptaprenyl diphosphate. trans,trans-Farnesyl diphosphate + 4 Isopentenyl diphosphate <=> all-trans-Heptaprenyl diphosphate + 4 Diphosphate (R09247, EC 2.5.1.30). Catalysed by heptaprenyl diphosphate synthase component 1: I6J10_04795; heptaprenyl diphosphate synthase component 2: I6J10_04785.
Acyl-carrier protein + Malonyl-CoA <=> Malonyl-[acyl-carrier protein]. Malonyl-CoA + Acyl-carrier protein <=> CoA + Malonyl-[acyl-carrier protein] (R01626, EC 2.3.1.39). Catalysed by [acyl-carrier-protein] S-malonyltransferase: fabD (I6J10_03310).
Acetyl-CoA <=> Malonyl-CoA. ATP + Acetyl-CoA + HCO3- <=> ADP + Orthophosphate + Malonyl-CoA (R00742, EC 6.4.1.2). Catalysed by acetyl-CoA carboxylase, biotin carboxylase subunit: accC (I6J10_05080), accC (I6J10_05520); acetyl-CoA carboxylase carboxyl transferase subunit alpha: I6J10_05985; acetyl-CoA carboxylase carboxyl transferase subunit beta: I6J10_05990; acetyl-CoA carboxylase biotin carboxyl carrier protein: accB (I6J10_05085), I6J10_05525.
Acetaldehyde <=> Acetate. Acetaldehyde + NAD+ + H2O <=> Acetate + NADH + H+ (R00710, EC 1.2.1.3). Catalysed by aldehyde dehydrogenase (NAD+): I6J10_07965.
Acetate <=> Acetyl-CoA. ATP + Acetate + CoA <=> AMP + Diphosphate + Acetyl-CoA (R00235, EC 6.2.1.1). Catalysed by acetyl-CoA synthetase: acsA (I6J10_06170), I6J10_10325.
Propanoyl-CoA + Acetyl-CoA <=> 2-Methylacetoacetyl-CoA. Propanoyl-CoA + Acetyl-CoA <=> CoA + 2-Methylacetoacetyl-CoA (R00927, EC 2.3.1.16). Catalysed by acetyl-CoA acyltransferase: I6J10_10330.
Acetaldehyde <=> Acetate. Acetaldehyde + NADP+ + H2O <=> Acetate + NADPH + H+ (R00711, EC 1.2.1.-). Catalysed by aldehyde dehydrogenase: I6J10_00780.
Malonyl-CoA <=> Dodecanoyl-[acyl-carrier protein]. Malonyl-CoA + Acetyl-CoA <=> Dodecanoyl-[acyl-carrier protein] (R11671). Catalysed by 3-oxoacyl-[acyl-carrier protein] reductase: fabG (I6J10_03315), I6J10_03660, I6J10_10395; enoyl-[acyl-carrier protein] reductase I: fabI (I6J10_02095); [acyl-carrier-protein] S-malonyltransferase: fabD.
Oxaloacetate <=> Phosphoenolpyruvate. ATP + Oxaloacetate <=> ADP + Phosphoenolpyruvate + CO2 (R00341, EC 4.1.1.49). Catalysed by phosphoenolpyruvate carboxykinase (ATP): pckA (I6J10_06520).
Phosphoenolpyruvate + Glycerone <=> Pyruvate + Glycerone phosphate (R01012, EC 2.7.1.121). Catalysed by phosphoenolpyruvate---glycerone phosphotransferase subunit DhaK: dhaK (I6J10_08225).
sn-Glycerol 1-phosphate <=> Heptaprenylglyceryl phosphate. sn-Glycerol 1-phosphate + all-trans-Heptaprenyl diphosphate <=> Heptaprenylglyceryl phosphate + Diphosphate (R12699, EC 2.5.1.-). Catalysed by heptaprenylglyceryl phosphate synthase: I6J10_07235.
Heptaprenylglycerol <=> Diacetylheptaprenylglycerol. Heptaprenylglycerol + 2 Acetyl-CoA <=> Diacetylheptaprenylglycerol + 2 CoA (R12701, EC 2.3.1.-). Catalysed by heptaprenylglycerol acetyltransferase: I6J10_01210.
Pyruvate <=> Phosphoenolpyruvate. ATP + Pyruvate <=> ADP + Phosphoenolpyruvate (R00200, EC 2.7.1.40). Catalysed by pyruvate kinase: pyk (I6J10_05975).
Pyruvate <=> Acetyl-CoA. Pyruvate + CoA + NAD+ <=> Acetyl-CoA + CO2 + NADH + H+ (R00209, EC 1.2.1.104). Catalysed by pyruvate dehydrogenase E1 component subunit alpha: pdhA (I6J10_02640); pyruvate dehydrogenase E1 component subunit beta: I6J10_02645; dihydrolipoyl dehydrogenase: lpdA; pyruvate dehydrogenase E2 component (dihydrolipoyllysine-residue acetyltransferase): I6J10_02650.
Pyruvate <=> Acetyl-CoA. 2 Reduced ferredoxin + Acetyl-CoA + CO2 + 2 H+ <=> 2 Oxidized ferredoxin + Pyruvate + CoA (R01196, EC 1.2.7.11). Catalysed by 2-oxoglutarate/2-oxoacid ferredoxin oxidoreductase subunit alpha: I6J10_03840; 2-oxoglutarate/2-oxoacid ferredoxin oxidoreductase subunit beta: I6J10_03845.
L-Tyrosine <=> 3-(4-Hydroxyphenyl)pyruvate. L-Tyrosine + 2-Oxoglutarate <=> 3-(4-Hydroxyphenyl)pyruvate + L-Glutamate (R00734, EC 2.6.1.9). Catalysed by histidinol-phosphate aminotransferase: hisC, I6J10_07295.
Dimethylallyl diphosphate <=> tRNA containing 6-isopentenyladenosine. Dimethylallyl diphosphate + tRNA adenine <=> Diphosphate + tRNA containing 6-isopentenyladenosine (R01122, EC 2.5.1.75). Catalysed by tRNA dimethylallyltransferase: miaA (I6J10_03920).
Dimethylallyl diphosphate <=> 1-Hydroxy-2-methyl-2-butenyl 4-diphosphate. Dimethylallyl diphosphate + 2 Oxidized ferredoxin + H2O <=> 1-Hydroxy-2-methyl-2-butenyl 4-diphosphate + 2 Reduced ferredoxin + 2 H+ (R08210, EC 1.17.7.4). Catalysed by 4-hydroxy-3-methylbut-2-en-1-yl diphosphate reductase: I6J10_05290.
L-Valine <=> 3-Methyl-2-oxobutanoic acid. L-Valine + H2O + NAD+ <=> 3-Methyl-2-oxobutanoic acid + Ammonia + NADH + H+ (R01434, EC 1.4.1.9). Catalysed by leucine dehydrogenase: I6J10_05020.
L-Isoleucine <=> (S)-3-Methyl-2-oxopentanoic acid. L-Isoleucine + NAD+ + H2O <=> (S)-3-Methyl-2-oxopentanoic acid + Ammonia + NADH + H+ (R02196, EC 1.4.1.9). Catalysed by leucine dehydrogenase: I6J10_05020.
2-Oxoglutarate <=> Succinyl-CoA. 2 Reduced ferredoxin + Succinyl-CoA + CO2 + 2 H+ <=> 2 Oxidized ferredoxin + 2-Oxoglutarate + CoA (R01197, EC 1.2.7.11, 1.2.7.3). Catalysed by 2-oxoglutarate/2-oxoacid ferredoxin oxidoreductase subunit alpha: I6J10_03840; 2-oxoglutarate/2-oxoacid ferredoxin oxidoreductase subunit beta: I6J10_03845.
2-Oxoglutarate <=> Succinyl-CoA. 2-Oxoglutarate + CoA + NAD+ <=> Succinyl-CoA + CO2 + NADH + H+ (R08549, EC 1.2.1.105). Catalysed by 2-oxoglutarate dehydrogenase E1 component: I6J10_04510; dihydrolipoyl dehydrogenase: lpdA; 2-oxoglutarate dehydrogenase E2 component (dihydrolipoamide succinyltransferase): odhB (I6J10_04505).
L-Glutamate <=> 2-Oxoglutarate. 2 L-Glutamate + NADP+ <=> L-Glutamine + 2-Oxoglutarate + NADPH + H+ (R00114, EC 1.4.1.13). Catalysed by glutamate synthase (NADPH) large chain: gltB (I6J10_11410); glutamate synthase (NADPH) small chain: I6J10_11415.
L-Glutamate <=> N-Acetyl-L-glutamate. Acetyl-CoA + L-Glutamate <=> CoA + N-Acetyl-L-glutamate (R00259, EC 2.3.1.1). Catalysed by glutamate N-acetyltransferase / amino-acid N-acetyltransferase: argJ (I6J10_06775).
N-Acetyl-L-glutamate <=> N-Acetyl-L-glutamate 5-phosphate. ATP + N-Acetyl-L-glutamate <=> ADP + N-Acetyl-L-glutamate 5-phosphate (R02649, EC 2.7.2.8). Catalysed by acetylglutamate kinase: argB (I6J10_06770).
Uroporphyrinogen I <=> Coproporphyrinogen I. Uroporphyrinogen I <=> Coproporphyrinogen I + 4 CO2 (R04972, EC 4.1.1.37). Catalysed by uroporphyrinogen decarboxylase: hemE.
Coproporphyrinogen III <=> Coproporphyrin III. Coproporphyrinogen III + 3 Oxygen <=> Coproporphyrin III + 3 Hydrogen peroxide (R04178, EC 1.3.3.15). Catalysed by protoporphyrinogen/coproporphyrinogen III oxidase: I6J10_06615.
Heme <=> Heme O. Heme + H2O + trans,trans-Farnesyl diphosphate <=> Heme O + Diphosphate (R07411, EC 2.5.1.141). Catalysed by heme o synthase: I6J10_02755.
Heme O <=> Heme A. Heme O + H2O + 2 Acceptor <=> Heme A + 2 Reduced acceptor (R07412, EC 1.17.99.9). Catalysed by heme a synthase: I6J10_02750.
Heme <=> 5-Oxo-delta-bilirubin. Heme + 5 Reduced acceptor + 4 Oxygen <=> 5-Oxo-delta-bilirubin + Fe2+ + Formaldehyde + 5 Acceptor + 4 H2O (R10468, EC 1.14.99.48). Catalysed by heme oxygenase (staphylobilin-producing): I6J10_09370.
3-Phospho-D-glycerate <=> 3-Phospho-D-glyceroyl phosphate. ATP + 3-Phospho-D-glycerate <=> ADP + 3-Phospho-D-glyceroyl phosphate (R01512, EC 2.7.2.3). Catalysed by phosphoglycerate kinase: I6J10_01265.
3-Phospho-D-glycerate <=> 3-Phosphonooxypyruvate. 3-Phospho-D-glycerate + NAD+ <=> 3-Phosphonooxypyruvate + NADH + H+ (R01513, EC 1.1.1.95). Catalysed by D-3-phosphoglycerate dehydrogenase / 2-oxoglutarate reductase: I6J10_06125.
L-Serine <=> Pyruvate. L-Serine <=> Pyruvate + Ammonia (R00220, EC 4.3.1.17, 4.3.1.19). Catalysed by L-serine dehydratase: sdaAB (I6J10_03280), sdaAA (I6J10_03285); threonine dehydratase: ilvA (I6J10_07670).
L-Cystathionine <=> L-Cysteine. L-Cystathionine + H2O <=> L-Cysteine + Ammonia + 2-Oxobutanoate (R01001, EC 4.4.1.1). Catalysed by cystathionine gamma-lyase / homocysteine desulfhydrase: I6J10_00355.
L-Cystathionine <=> L-Homocysteine. L-Cystathionine + H2O <=> L-Homocysteine + Ammonia + Pyruvate (R01286, EC 4.4.1.13). Catalysed by cysteine-S-conjugate beta-lyase: I6J10_11140; cysteine-S-conjugate beta-lyase: I6J10_03560, I6J10_06265.
L-Homocysteine <=> L-Methionine. 5-Methyltetrahydrofolate + L-Homocysteine <=> Tetrahydrofolate + L-Methionine (R00946, EC 2.1.1.13). Catalysed by methionine synthase / methylenetetrahydrofolate reductase (NADH): I6J10_11135.
2-(2'-Methylthio)ethylmalic acid <=> 3-(2'-Methylthio)ethylmalic acid (R08620, EC 4.2.1.170). Catalysed by 3-isopropylmalate/(R)-2-methylmalate dehydratase large subunit: leuC.
2-Oxo-5-methylthiopentanoic acid <=> Homomethionine. 2-Oxo-5-methylthiopentanoic acid + L-Amino acid <=> Homomethionine + 2-Oxo acid (R08622, EC 2.6.1.-). Catalysed by branched-chain amino acid aminotransferase: I6J10_02995, I6J10_12000.
L-Homocysteine <=> L-Methionine. 5-Methyltetrahydropteroyltri-L-glutamate + L-Homocysteine <=> Tetrahydropteroyltri-L-glutamate + L-Methionine (R04405, EC 2.1.1.14). Catalysed by 5-methyltetrahydropteroyltriglutamate--homocysteine methyltransferase: metE (I6J10_11130).
L-Homocysteine <=> L-Methionine. S-Methyl-L-methionine + L-Homocysteine <=> 2 L-Methionine (R11063, EC 2.1.1.10). Catalysed by homocysteine S-methyltransferase: mmuM (I6J10_09610).
D-Glycerate <=> 2-Phospho-D-glycerate. D-Glycerate + ATP <=> 2-Phospho-D-glycerate + ADP (R08572, EC 2.7.1.165). Catalysed by glycerate 2-kinase: I6J10_01090, I6J10_03585, I6J10_04275.
2-Phospho-D-glycerate <=> Phosphoenolpyruvate. 2-Phospho-D-glycerate <=> Phosphoenolpyruvate + H2O (R00658, EC 4.2.1.11). Catalysed by enolase 1/2/3: eno (I6J10_01280).
2-Phospho-D-glycerate <=> 3-Phospho-D-glycerate (R01518, EC 5.4.2.11, 5.4.2.12). Catalysed by 2,3-bisphosphoglycerate-dependent phosphoglycerate mutase: I6J10_09630; 2,3-bisphosphoglycerate-independent phosphoglycerate mutase: I6J10_01275.
Ammonia <=> L-Glutamine. L-Glutamine + H2O <=> L-Glutamate + Ammonia (R00256, EC 3.5.1.2, 6.3.5.5). Catalysed by carbamoyl-phosphate synthase large subunit: carB; carbamoyl-phosphate synthase small subunit: carA; phosphoribosylformylglycinamidine synthase subunit PurQ / glutaminase: purQ (I6J10_02500).
L-Proline <=> (S)-1-Pyrroline-5-carboxylate. L-Proline + NAD+ <=> (S)-1-Pyrroline-5-carboxylate + NADH + H+ (R01248, EC 1.5.1.2). Catalysed by pyrroline-5-carboxylate reductase: proC (I6J10_04950).
L-Proline <=> (S)-1-Pyrroline-5-carboxylate. L-Proline + NADP+ <=> (S)-1-Pyrroline-5-carboxylate + NADPH + H+ (R01251, EC 1.5.1.2). Catalysed by pyrroline-5-carboxylate reductase: proC.
L-Proline <=> (S)-1-Pyrroline-5-carboxylate. L-Proline + Quinone <=> (S)-1-Pyrroline-5-carboxylate + Hydroquinone (R01253, EC 1.5.5.2). Catalysed by proline dehydrogenase: I6J10_06360.
ATP + Glycerol <=> ADP + sn-Glycerol 3-phosphate (R00847, EC 2.7.1.30). Catalysed by glycerol kinase: glpK (I6J10_03905).
Links D-Glyceraldehyde and D-Glycerate. D-Glyceraldehyde + NAD+ + H2O <=> D-Glycerate + NADH + H+ (R01752, EC 1.2.1.3). Catalysed by aldehyde dehydrogenase (NAD+): I6J10_07965.
CDP-diacylglycerol <=> Phosphatidylserine. CDP-diacylglycerol + L-Serine <=> CMP + Phosphatidylserine (R01800, EC 2.7.8.8). Catalysed by CDP-diacylglycerol---serine O-phosphatidyltransferase: I6J10_01355.
Phosphatidate <=> CDP-diacylglycerol. CTP + Phosphatidate <=> Diphosphate + CDP-diacylglycerol (R01799, EC 2.7.7.41). Catalysed by phosphatidate cytidylyltransferase: I6J10_03475.
Phosphatidate <=> 1-Acyl-sn-glycerol 3-phosphate. Phosphatidate + CoA <=> 1-Acyl-sn-glycerol 3-phosphate + Acyl-CoA (R02241, EC 2.3.1.51). Catalysed by 1-acyl-sn-glycerol-3-phosphate acyltransferase: I6J10_04575, I6J10_06135.
1,2-Diacyl-sn-glycerol <=> Phosphatidate. ATP + 1,2-Diacyl-sn-glycerol <=> ADP + Phosphatidate (R02240, EC 2.7.1.107). Catalysed by diacylglycerol kinase (ATP): I6J10_07190.
ADP <=> ATP. ATP + NDP <=> ADP + Nucleoside triphosphate (R00331, EC 2.7.4.6). Catalysed by nucleoside-diphosphate kinase: ndk (I6J10_04780).
L-Ornithine <=> L-Glutamate 5-semialdehyde. L-Ornithine + 2-Oxoglutarate <=> L-Glutamate 5-semialdehyde + L-Glutamate (R00667, EC 2.6.1.13). Catalysed by ornithine--oxo-acid transaminase: I6J10_01850, rocD (I6J10_11370).
N-Acetyl-L-glutamate 5-semialdehyde <=> N-Acetyl-L-glutamate 5-phosphate. N-Acetyl-L-glutamate 5-semialdehyde + Orthophosphate + NADP+ <=> N-Acetyl-L-glutamate 5-phosphate + NADPH + H+ (R03443, EC 1.2.1.38). Catalysed by N-acetyl-gamma-glutamyl-phosphate reductase: I6J10_06780.
sn-Glycerol 3-phosphate <=> Glycerone phosphate. sn-Glycerol 3-phosphate + NAD+ <=> Glycerone phosphate + NADH + H+ (R00842, EC 1.1.1.94). Catalysed by glycerol-3-phosphate dehydrogenase (NAD(P)+): I6J10_04815.
sn-Glycerol 3-phosphate <=> Glycerone phosphate. sn-Glycerol 3-phosphate + NADP+ <=> Glycerone phosphate + NADPH + H+ (R00844, EC 1.1.1.94). Catalysed by glycerol-3-phosphate dehydrogenase (NAD(P)+): I6J10_04815.
sn-Glycerol 3-phosphate <=> Glycerone phosphate. sn-Glycerol 3-phosphate + FAD <=> Glycerone phosphate + FADH2 (R00848, EC 1.1.5.3). Catalysed by glycerol-3-phosphate dehydrogenase: I6J10_03910.
sn-Glycerol 3-phosphate <=> 1-Acyl-sn-glycerol 3-phosphate. Acyl phosphate + sn-Glycerol 3-phosphate <=> 1-Acyl-sn-glycerol 3-phosphate + Orthophosphate (R12241, EC 2.3.1.275). Catalysed by acyl phosphate:glycerol-3-phosphate acyltransferase: plsY (I6J10_04175).
D-Ribulose 5-phosphate <=> D-Xylulose 5-phosphate (R01529, EC 5.1.3.1). Catalysed by ribulose-phosphate 3-epimerase: I6J10_03255.
2-Polyprenyl-6-methoxy-1,4-benzoquinone <=> 2-Polyprenyl-3-methyl-6-methoxy-1,4-benzoquinone. 2-Polyprenyl-6-methoxy-1,4-benzoquinone + S-Adenosyl-L-methionine <=> 2-Polyprenyl-3-methyl-6-methoxy-1,4-benzoquinone + S-Adenosyl-L-homocysteine (R08774). Catalysed by demethylmenaquinone methyltransferase / 2-methoxy-6-polyprenyl-1,4-benzoquinol methylase: I6J10_04790.
D-Fructose 6-phosphate <=> D-Fructose 1,6-bisphosphate. ATP + D-Fructose 6-phosphate <=> ADP + D-Fructose 1,6-bisphosphate (R00756, EC 2.7.1.11). Catalysed by 6-phosphofructokinase 1: pfkA (I6J10_05980).
D-Fructose 1,6-bisphosphate <=> Glycerone phosphate + D-Glyceraldehyde 3-phosphate (R01068, EC 4.1.2.13). Catalysed by fructose-bisphosphate aldolase, class I: I6J10_10160; fructose-bisphosphate aldolase, class II: I6J10_00105, I6J10_07980.
D-Glyceraldehyde 3-phosphate <=> Glycerone phosphate (R01015, EC 5.3.1.1). Catalysed by triosephosphate isomerase (TIM): I6J10_01270.
D-Glyceraldehyde 3-phosphate <=> 3-Phospho-D-glyceroyl phosphate. D-Glyceraldehyde 3-phosphate + Orthophosphate + NAD+ <=> 3-Phospho-D-glyceroyl phosphate + NADH + H+ (R01061, EC 1.2.1.12, 1.2.1.59). Catalysed by glyceraldehyde 3-phosphate dehydrogenase (phosphorylating): gap (I6J10_01260); glyceraldehyde-3-phosphate dehydrogenase (NAD(P)+) (phosphorylating): I6J10_05925.
D-Glyceraldehyde 3-phosphate <=> 3-Phospho-D-glyceroyl phosphate. D-Glyceraldehyde 3-phosphate + Orthophosphate + NADP+ <=> 3-Phospho-D-glyceroyl phosphate + NADPH + H+ (R01063, EC 1.2.1.59). Catalysed by glyceraldehyde-3-phosphate dehydrogenase (NAD(P)+) (phosphorylating): I6J10_05925.
D-Glyceraldehyde 3-phosphate + D-Fructose 6-phosphate <=> D-Erythrose 4-phosphate + D-Xylulose 5-phosphate. D-Fructose 6-phosphate + D-Glyceraldehyde 3-phosphate <=> D-Erythrose 4-phosphate + D-Xylulose 5-phosphate (R01067, EC 2.2.1.1). Catalysed by transketolase: tkt (I6J10_04110).
D-Glyceraldehyde 3-phosphate + Sedoheptulose 7-phosphate <=> D-Xylulose 5-phosphate + D-Ribose 5-phosphate. Sedoheptulose 7-phosphate + D-Glyceraldehyde 3-phosphate <=> D-Ribose 5-phosphate + D-Xylulose 5-phosphate (R01641, EC 2.2.1.1). Catalysed by transketolase: tkt.
D-Ribose 5-phosphate <=> 5-Phospho-alpha-D-ribose 1-diphosphate. ATP + D-Ribose 5-phosphate <=> AMP + 5-Phospho-alpha-D-ribose 1-diphosphate (R01049, EC 2.7.6.1). Catalysed by ribose-phosphate pyrophosphokinase: I6J10_11630.
D-Ribose 5-phosphate <=> D-Ribulose 5-phosphate (R01056, EC 5.3.1.6). Catalysed by ribose 5-phosphate isomerase A: rpiA (I6J10_00125); ribose 5-phosphate isomerase B: rpiB (I6J10_07925).
D-Glyceraldehyde 3-phosphate + Sedoheptulose 7-phosphate <=> D-Erythrose 4-phosphate + D-Fructose 6-phosphate. Sedoheptulose 7-phosphate + D-Glyceraldehyde 3-phosphate <=> D-Erythrose 4-phosphate + D-Fructose 6-phosphate (R08575, EC 2.2.1.2). Catalysed by transaldolase: I6J10_06475.
D-Fructose 6-phosphate <=> D-Fructose 1,6-bisphosphate. D-Fructose 1,6-bisphosphate + H2O <=> D-Fructose 6-phosphate + Orthophosphate (R00762, EC 3.1.3.11). Catalysed by fructose-1,6-bisphosphatase III: I6J10_09725.
2-Oxoadipate <=> Glutaryl-CoA. 2-Oxoadipate + CoA + NAD+ <=> Glutaryl-CoA + CO2 + NADH + H+ (R01933, EC 1.2.1.-). Catalysed by dihydrolipoyl dehydrogenase: lpdA; 2-oxoglutarate dehydrogenase E2 component (dihydrolipoamide succinyltransferase): odhB.
Glutaryl-CoA <=> Crotonoyl-CoA. Glutaryl-CoA + Electron-transferring flavoprotein <=> Crotonoyl-CoA + Reduced electron-transferring flavoprotein + CO2 (R02488, EC 1.3.8.6). Catalysed by glutaryl-CoA dehydrogenase: I6J10_10340.
Indole <=> L-Tryptophan. L-Serine + Indole <=> L-Tryptophan + H2O (R00674, EC 4.2.1.20). Catalysed by tryptophan synthase alpha chain: I6J10_04345; tryptophan synthase beta chain: trpB.
2,3,4,5-Tetrahydrodipicolinate <=> N-Acetyl-L-2-amino-6-oxopimelate. 2,3,4,5-Tetrahydrodipicolinate + Acetyl-CoA + H2O <=> N-Acetyl-L-2-amino-6-oxopimelate + CoA (R04364, EC 2.3.1.89). Catalysed by tetrahydrodipicolinate N-acetyltransferase: dapD (I6J10_04430).
L-Arginine <=> Urea + L-Ornithine. L-Arginine + H2O <=> L-Ornithine + Urea (R00551, EC 3.5.3.1). Catalysed by arginase: rocF (I6J10_09230).
Agmatine <=> Putrescine. Agmatine + H2O <=> Putrescine + Urea (R01157, EC 3.5.3.11). Catalysed by agmatinase: I6J10_00655.
Prephenate <=> 3-(4-Hydroxyphenyl)pyruvate. Prephenate + NAD+ <=> 3-(4-Hydroxyphenyl)pyruvate + CO2 + NADH + H+ (R01728, EC 1.3.1.12). Catalysed by prephenate dehydrogenase: I6J10_04305.
Isocitrate <=> Oxalosuccinate. Isocitrate + NADP+ <=> Oxalosuccinate + NADPH + H+ (R01899, EC 1.1.1.42). Catalysed by isocitrate dehydrogenase: icd (I6J10_05960).
Oxalosuccinate <=> 2-Oxoglutarate. Oxalosuccinate <=> 2-Oxoglutarate + CO2 (R00268, EC 1.1.1.42). Catalysed by isocitrate dehydrogenase: icd.
(S)-Malate <=> Oxaloacetate. (S)-Malate + Quinone <=> Oxaloacetate + Hydroquinone (R00361, EC 1.1.5.4). Catalysed by malate dehydrogenase (quinone): mqo (I6J10_04245), mqo (I6J10_10355).
(S)-Malate <=> Fumarate. (S)-Malate <=> Fumarate + H2O (R01082, EC 4.2.1.2). Catalysed by fumarate hydratase, class II: fumC (I6J10_06735).
D-Glucose 1-phosphate <=> alpha-D-Glucose 6-phosphate (R00959, EC 5.4.2.2). Catalysed by phosphoglucomutase: I6J10_00220.
alpha-D-Glucose 6-phosphate <=> beta-D-Glucose 6-phosphate (R02739, EC 5.3.1.9). Catalysed by glucose-6-phosphate isomerase: I6J10_01870.
beta-D-Glucose 6-phosphate <=> D-Glucono-1,5-lactone 6-phosphate. beta-D-Glucose 6-phosphate + NADP+ <=> D-Glucono-1,5-lactone 6-phosphate + NADPH + H+ (R02736, EC 1.1.1.363, 1.1.1.49). Catalysed by glucose-6-phosphate 1-dehydrogenase: I6J10_04960.
D-Glucono-1,5-lactone 6-phosphate <=> 6-Phospho-D-gluconate. D-Glucono-1,5-lactone 6-phosphate + H2O <=> 6-Phospho-D-gluconate (R02035, EC 3.1.1.31). Catalysed by 6-phosphogluconolactonase: I6J10_07385.
6-Phospho-D-gluconate <=> D-Ribulose 5-phosphate. 6-Phospho-D-gluconate + NADP+ <=> D-Ribulose 5-phosphate + CO2 + NADPH + H+ (R01528, EC 1.1.1.44). Catalysed by 6-phosphogluconate dehydrogenase: gndA (I6J10_04970).
6-Phospho-D-gluconate <=> D-Ribulose 5-phosphate. 6-Phospho-D-gluconate + NAD+ <=> D-Ribulose 5-phosphate + CO2 + NADH + H+ (R10221, EC 1.1.1.343). Catalysed by 6-phosphogluconate dehydrogenase: gndA.
beta-D-Glucose 6-phosphate <=> D-Glucono-1,5-lactone 6-phosphate. beta-D-Glucose 6-phosphate + NAD+ <=> D-Glucono-1,5-lactone 6-phosphate + NADH + H+ (R10907, EC 1.1.1.363). Catalysed by glucose-6-phosphate 1-dehydrogenase: I6J10_04960.
alpha-D-Glucose 6-phosphate <=> beta-D-Fructose 6-phosphate (R02740, EC 5.3.1.9). Catalysed by glucose-6-phosphate isomerase: I6J10_01870.
alpha-D-Glucose 6-phosphate <=> D-Fructose 6-phosphate (R13199, EC 5.3.1.9). Catalysed by glucose-6-phosphate isomerase: I6J10_01870.
D-Glucose 1-phosphate <=> D-Glucose 6-phosphate (R08639, EC 5.4.2.2). Catalysed by phosphoglucomutase: I6J10_00220.
D-Glucose 6-phosphate <=> D-Glucose. ATP + D-Glucose <=> ADP + D-Glucose 6-phosphate (R00299, EC 2.7.1.2). Catalysed by glucokinase: I6J10_05190.
D-Gluconic acid <=> 6-Phospho-D-gluconate. ATP + D-Gluconic acid <=> ADP + 6-Phospho-D-gluconate (R01737, EC 2.7.1.12). Catalysed by gluconokinase: gntK (I6J10_07460).
D-Glucose 6-phosphate <=> D-Fructose 6-phosphate (R00771, EC 5.3.1.9). Catalysed by glucose-6-phosphate isomerase: I6J10_01870.
1D-myo-Inositol 3-phosphate <=> myo-Inositol. 1D-myo-Inositol 3-phosphate + H2O <=> myo-Inositol + Orthophosphate (R01187, EC 3.1.3.25). Catalysed by myo-inositol-1(or 4)-monophosphatase: I6J10_02705.
L-Homoserine <=> O-Succinyl-L-homoserine. Succinyl-CoA + L-Homoserine <=> CoA + O-Succinyl-L-homoserine (R01777, EC 2.3.1.46). Catalysed by homoserine O-acetyltransferase/O-succinyltransferase: I6J10_10975.
O-Succinyl-L-homoserine <=> Succinate + L-Cystathionine. O-Succinyl-L-homoserine + L-Cysteine <=> L-Cystathionine + Succinate (R03260, EC 2.5.1.48). Catalysed by cystathionine gamma-synthase: I6J10_11145.
Succinate <=> Succinyl-CoA. ATP + Succinate + CoA <=> ADP + Orthophosphate + Succinyl-CoA (R00405, EC 6.2.1.5). Catalysed by succinyl-CoA synthetase alpha subunit: sucD (I6J10_03410); succinyl-CoA synthetase beta subunit: sucC (I6J10_03405).
Succinate <=> Fumarate. Quinone + Succinate <=> Hydroquinone + Fumarate (R02164, EC 1.3.5.1). Catalysed by succinate dehydrogenase flavoprotein subunit: sdhA (I6J10_02920); succinate dehydrogenase iron-sulfur subunit: sdhB (I6J10_02925); succinate dehydrogenase cytochrome b subunit: I6J10_02915.
L-Threonine <=> 2-Oxobutanoate. L-Threonine <=> 2-Oxobutanoate + Ammonia (R00996, EC 4.3.1.19). Catalysed by threonine dehydratase: ilvA.
Penicillin <=> Penicilloic acid. Penicillin + H2O <=> Penicilloic acid (R06363, EC 3.5.2.6). Catalysed by beta-lactamase class A: I6J10_11440.
Fe-coproporphyrin III <=> Coproporphyrin III. Fe-coproporphyrin III + 2 H+ <=> Coproporphyrin III + Fe2+ (R11329, EC 4.99.1.9). Catalysed by protoporphyrin/coproporphyrin ferrochelatase: I6J10_06620.
Aminofructose 6-phosphate <=> Iminoerythrose 4-phosphate. Aminofructose 6-phosphate + D-Ribose 5-phosphate <=> Iminoerythrose 4-phosphate + Sedoheptulose 7-phosphate (R06590, EC 2.2.1.1). Catalysed by transketolase: tkt.
4,4'-Diapolycopenedial <=> 4,4'-Diapolycopene-4,4'-dioate. 4,4'-Diapolycopenedial + 2 H2O + 2 Acceptor <=> 4,4'-Diapolycopene-4,4'-dioate + 2 Reduced acceptor (R11914, EC 1.2.99.10). Catalysed by 4,4'-diapolycopenoate synthase / 4,4'-diaponeurosporenal dehydrogenase: I6J10_07365.
AMP <=> ADP. ATP + AMP <=> 2 ADP (R00127, EC 2.7.4.3). Catalysed by adenylate kinase: I6J10_08355.
IMP <=> 1-(5'-Phosphoribosyl)-5-formamido-4-imidazolecarboxamide. IMP + H2O <=> 1-(5'-Phosphoribosyl)-5-formamido-4-imidazolecarboxamide (R01127, EC 3.5.4.10). Catalysed by phosphoribosylaminoimidazolecarboxamide formyltransferase / IMP cyclohydrolase: purH (I6J10_02525).
IMP <=> Xanthosine 5'-phosphate. IMP + NAD+ + H2O <=> Xanthosine 5'-phosphate + NADH + H+ (R01130, EC 1.1.1.205). Catalysed by IMP dehydrogenase: guaB (I6J10_11270).
Xanthosine 5'-phosphate <=> Xanthine. Xanthosine 5'-phosphate + Diphosphate <=> Xanthine + 5-Phospho-alpha-D-ribose 1-diphosphate (R02142, EC 2.4.2.22, 2.4.2.8). Catalysed by hypoxanthine phosphoribosyltransferase: hpt (I6J10_11680); xanthine phosphoribosyltransferase: xpt (I6J10_11260).
Xanthosine <=> Xanthine. Xanthosine + Orthophosphate <=> Xanthine + alpha-D-Ribose 1-phosphate (R02297, EC 2.4.2.1). Catalysed by purine-nucleoside phosphorylase: deoD (I6J10_08100).
L-Asparagine <=> L-Aspartate. L-Asparagine + H2O <=> L-Aspartate + Ammonia (R00485, EC 3.5.1.1). Catalysed by L-asparaginase: I6J10_04835.
Sulfate <=> Adenylyl sulfate. ATP + Sulfate <=> Diphosphate + Adenylyl sulfate (R00529, EC 2.7.7.4). Catalysed by sulfate adenylyltransferase: sat (I6J10_10200).
(S)-Lactate <=> Pyruvate. (S)-Lactate + NAD+ <=> Pyruvate + NADH + H+ (R00703, EC 1.1.1.27). Catalysed by L-lactate dehydrogenase: I6J10_09425.
Ethanol <=> Acetaldehyde. Ethanol + NADP+ <=> Acetaldehyde + NADPH + H+ (R00746, EC 1.1.1.2). Catalysed by alcohol dehydrogenase (NADP+): I6J10_10745.
5-Phosphoribosylamine <=> 5-Phospho-alpha-D-ribose 1-diphosphate. 5-Phosphoribosylamine + Diphosphate + L-Glutamate <=> L-Glutamine + 5-Phospho-alpha-D-ribose 1-diphosphate + H2O (R01072, EC 2.4.2.14). Catalysed by amidophosphoribosyltransferase: I6J10_02510.
L-Leucine <=> 4-Methyl-2-oxopentanoate. L-Leucine + H2O + NAD+ <=> 4-Methyl-2-oxopentanoate + Ammonia + NADH + H+ (R01088, EC 1.4.1.9). Catalysed by leucine dehydrogenase: I6J10_05020.
L-Leucine <=> 4-Methyl-2-oxopentanoate. L-Leucine + 2-Oxoglutarate <=> 4-Methyl-2-oxopentanoate + L-Glutamate (R01090, EC 2.6.1.42). Catalysed by branched-chain amino acid aminotransferase: I6J10_02995, I6J10_12000.
alpha-D-Glucose <=> beta-D-Glucose (R01602, EC 5.1.3.3). Catalysed by aldose 1-epimerase: I6J10_12535.
beta-D-Glucose <=> beta-D-Glucose 6-phosphate. ATP + beta-D-Glucose <=> ADP + beta-D-Glucose 6-phosphate (R01600, EC 2.7.1.2). Catalysed by glucokinase: I6J10_05190.
Apo-[acyl-carrier protein] <=> Acyl-carrier protein. CoA + Apo-[acyl-carrier protein] <=> Adenosine 3',5'-bisphosphate + Acyl-carrier protein (R01625, EC 2.7.8.7). Catalysed by holo-[acyl-carrier protein] synthase: acpS (I6J10_07745).
alpha-D-Glucose <=> alpha-D-Glucose 6-phosphate. ATP + alpha-D-Glucose <=> ADP + alpha-D-Glucose 6-phosphate (R01786, EC 2.7.1.2). Catalysed by glucokinase: I6J10_05190.
Links (S)-2-Methylbutanoyl-CoA and CoA. (S)-2-Methylbutanoyl-CoA + Enzyme N6-(dihydrolipoyl)lysine <=> CoA + [Dihydrolipoyllysine-residue (2-methylpropanoyl)transferase] S-(2-methylbutanoyl)dihydrolipoyllysine (R03174, EC 2.3.1.168). Catalysed by 2-oxoisovalerate dehydrogenase E2 component (dihydrolipoyl transacylase): I6J10_04995.
5-Phosphoribosylamine <=> 5'-Phosphoribosylglycinamide. ATP + 5-Phosphoribosylamine + Glycine <=> ADP + Orthophosphate + 5'-Phosphoribosylglycinamide (R04144, EC 6.3.4.13). Catalysed by phosphoribosylamine---glycine ligase: I6J10_02530.
5'-Phosphoribosylglycinamide <=> 5'-Phosphoribosyl-N-formylglycinamide. 10-Formyltetrahydrofolate + 5'-Phosphoribosylglycinamide <=> Tetrahydrofolate + 5'-Phosphoribosyl-N-formylglycinamide (R04325, EC 2.1.2.2). Catalysed by phosphoribosylglycinamide formyltransferase 1: purN (I6J10_02520).
5'-Phosphoribosyl-N-formylglycinamide <=> 2-(Formamido)-N1-(5'-phosphoribosyl)acetamidine. ATP + 5'-Phosphoribosyl-N-formylglycinamide + L-Glutamine + H2O <=> ADP + Orthophosphate + 2-(Formamido)-N1-(5'-phosphoribosyl)acetamidine + L-Glutamate (R04463, EC 6.3.5.3). Catalysed by phosphoribosylformylglycinamidine synthase subunit PurS: purS (I6J10_02495); phosphoribosylformylglycinamidine synthase subunit PurQ / glutaminase: purQ; phosphoribosylformylglycinamidine synthase subunit PurL: purL (I6J10_02505).
2-(Formamido)-N1-(5'-phosphoribosyl)acetamidine <=> Aminoimidazole ribotide. ATP + 2-(Formamido)-N1-(5'-phosphoribosyl)acetamidine <=> ADP + Orthophosphate + Aminoimidazole ribotide (R04208, EC 6.3.3.1). Catalysed by phosphoribosylformylglycinamidine cyclo-ligase: I6J10_02515.
Aminoimidazole ribotide <=> 5-Carboxyamino-1-(5-phospho-D-ribosyl)imidazole. ATP + Aminoimidazole ribotide + HCO3- <=> ADP + Orthophosphate + 5-Carboxyamino-1-(5-phospho-D-ribosyl)imidazole (R07404, EC 6.3.4.18). Catalysed by 5-(carboxyamino)imidazole ribonucleotide synthase: purK (I6J10_02485).
5-Carboxyamino-1-(5-phospho-D-ribosyl)imidazole <=> 1-(5-Phospho-D-ribosyl)-5-amino-4-imidazolecarboxylate (R07405, EC 5.4.99.18). Catalysed by 5-(carboxyamino)imidazole ribonucleotide mutase: purE (I6J10_02480).
1-(5-Phospho-D-ribosyl)-5-amino-4-imidazolecarboxylate <=> 1-(5'-Phosphoribosyl)-5-amino-4-(N-succinocarboxamide)-imidazole. ATP + 1-(5-Phospho-D-ribosyl)-5-amino-4-imidazolecarboxylate + L-Aspartate <=> ADP + Orthophosphate + 1-(5'-Phosphoribosyl)-5-amino-4-(N-succinocarboxamide)-imidazole (R04591, EC 6.3.2.6). Catalysed by phosphoribosylaminoimidazole-succinocarboxamide synthase: I6J10_02490.
1-(5'-Phosphoribosyl)-5-amino-4-(N-succinocarboxamide)-imidazole <=> 1-(5'-Phosphoribosyl)-5-amino-4-imidazolecarboxamide. 1-(5'-Phosphoribosyl)-5-amino-4-(N-succinocarboxamide)-imidazole <=> Fumarate + 1-(5'-Phosphoribosyl)-5-amino-4-imidazolecarboxamide (R04559, EC 4.3.2.2). Catalysed by adenylosuccinate lyase: purB (I6J10_07250).
1-(5'-Phosphoribosyl)-5-amino-4-imidazolecarboxamide <=> 1-(5'-Phosphoribosyl)-5-formamido-4-imidazolecarboxamide. 10-Formyltetrahydrofolate + 1-(5'-Phosphoribosyl)-5-amino-4-imidazolecarboxamide <=> Tetrahydrofolate + 1-(5'-Phosphoribosyl)-5-formamido-4-imidazolecarboxamide (R04560, EC 2.1.2.3). Catalysed by phosphoribosylaminoimidazolecarboxamide formyltransferase / IMP cyclohydrolase: purH.
N6-Acetyl-LL-2,6-diaminoheptanedioate <=> N-Acetyl-L-2-amino-6-oxopimelate. N6-Acetyl-LL-2,6-diaminoheptanedioate + 2-Oxoglutarate <=> N-Acetyl-L-2-amino-6-oxopimelate + L-Glutamate (R04467, EC 2.6.1.-). Catalysed by aminotransferase: I6J10_02255.
2-Octaprenyl-6-methoxy-1,4-benzoquinone <=> 2-Octaprenyl-3-methyl-6-methoxy-1,4-benzoquinone. 2-Octaprenyl-6-methoxy-1,4-benzoquinone + S-Adenosyl-L-methionine <=> 2-Octaprenyl-3-methyl-6-methoxy-1,4-benzoquinone + S-Adenosyl-L-homocysteine (R04990). Catalysed by demethylmenaquinone methyltransferase / 2-methoxy-6-polyprenyl-1,4-benzoquinol methylase: I6J10_04790.
Links Sinigrin and Sinigrin-6-phosphate. Sinigrin + Protein N(pi)-phospho-L-histidine <=> Sinigrin-6-phosphate + Protein histidine (R13791, EC 2.7.1.-). Catalysed by beta-glucoside PTS system EIICBA component: I6J10_09780.
UDP-glucose <=> D-Glucose 1-phosphate. UTP + D-Glucose 1-phosphate <=> Diphosphate + UDP-glucose (R00289, EC 2.7.7.9). Catalysed by UTP--glucose-1-phosphate uridylyltransferase: galU (I6J10_00215).
D-Fructose <=> D-Fructose 6-phosphate. ATP + D-Fructose <=> ADP + D-Fructose 6-phosphate (R00760, EC 2.7.1.4). Catalysed by fructokinase: I6J10_08960.
Sucrose <=> D-Fructose. Sucrose + H2O <=> D-Fructose + D-Glucose (R00801, EC 3.2.1.26). Catalysed by beta-fructofuranosidase: I6J10_07565, I6J10_10170.
(S)-3-Methyl-2-oxopentanoic acid + Enzyme N6-(lipoyl)lysine <=> [Dihydrolipoyllysine-residue (2-methylpropanoyl)transferase] S-(2-methylbutanoyl)dihydrolipoyllysine + CO2 (R04225, EC 1.2.4.4). Catalysed by 2-oxoisovalerate dehydrogenase E1 component subunit alpha: I6J10_05005; 2-oxoisovalerate dehydrogenase E1 component subunit beta: I6J10_05000.
Enzyme N6-(dihydrolipoyl)lysine + NAD+ <=> Enzyme N6-(lipoyl)lysine + NADH + H+ (R07618, EC 1.8.1.4). Catalysed by dihydrolipoyl dehydrogenase: lpdA.
Sinigrin-6-phosphate + H2O <=> Allyl isothiocyanate + Sulfate + D-Glucose 6-phosphate (R13792, EC 3.2.1.86). Catalysed by 6-phospho-beta-glucosidase: I6J10_09775, ascB (I6J10_10730), I6J10_12590.

## Other genes on the map
I6J10_07325: nitric oxide synthase oxygenase [K00491; EC 1.14.14.47]
plsX (I6J10_03305): phosphate acyltransferase PlsX [K03621; EC 2.3.1.274]

## Modules complete in this genome
Valine/isoleucine biosynthesis, pyruvate => valine / 2-oxobutanoate => isoleucine (M00019)
Cysteine biosynthesis, serine => cysteine (M00021)
Shikimate pathway, phosphoenolpyruvate + erythrose-4P => chorismate (M00022)
Tryptophan biosynthesis, chorismate => tryptophan (M00023)
Riboflavin biosynthesis, plants and bacteria, GTP => riboflavin/FMN/FAD (M00125)
C10-C20 isoprenoid biosynthesis, bacteria (M00364)
Menaquinone biosynthesis, chorismate (+ polyprenyl-PP) => menaquinol (M00116)
Pantothenate biosynthesis, valine/L-aspartate => pantothenate (M00119)
Threonine biosynthesis, aspartate => homoserine => threonine (M00018)
C5 isoprenoid biosynthesis, non-mevalonate pathway (M00096)
Leucine biosynthesis, 2-oxoisovalerate => 2-oxoisocaproate (M00432)
Siroheme biosynthesis, glutamyl-tRNA => siroheme (M00846)

## Related pathways
Glycolysis / Gluconeogenesis; Citrate cycle (TCA cycle); Pentose phosphate pathway; Ascorbate and aldarate metabolism; Ubiquinone and other terpenoid-quinone biosynthesis; Arginine biosynthesis; Purine metabolism; Alanine, aspartate and glutamate metabolism; Glycine, serine and threonine metabolism; Monobactam biosynthesis; Cysteine and methionine metabolism; Valine, leucine and isoleucine degradation; Valine, leucine and isoleucine biosynthesis; Lysine biosynthesis; Histidine metabolism; Tryptophan metabolism; Phenylalanine, tyrosine and tryptophan biosynthesis; Novobiocin biosynthesis; Cyanoamino acid metabolism; Starch and sucrose metabolism; Streptomycin biosynthesis; Glycerophospholipid metabolism; alpha-Linolenic acid metabolism; Glyoxylate and dicarboxylate metabolism; Butanoate metabolism; Riboflavin metabolism; Pantothenate and CoA biosynthesis; Porphyrin metabolism; Terpenoid backbone biosynthesis; Biosynthesis of various other secondary metabolites; Biosynthesis of various plant secondary metabolites
